A KEGG organism pathway
Organism: Flavobacterium endoglycinae (Prokaryotes > Bacteria > Bacteroidota > Flavobacterium) (part 2 of 7)
Genes are placed on KEGG's reference pathway by orthology. The organism may not use every step.

Reaction sequence 8:
Step 5: 2,3,4,5-Tetrahydrodipicolinate <=> LL-2,6-Diaminoheptanedioate. LL-2,6-Diaminoheptanedioate + 2-Oxoglutarate <=> 2,3,4,5-Tetrahydrodipicolinate + L-Glutamate + H2O (R07613, EC 2.6.1.83). Catalysed by LL-diaminopimelate aminotransferase: J0383_13435.
Step 6: LL-2,6-Diaminoheptanedioate <=> meso-2,6-Diaminoheptanedioate (R02735, EC 5.1.1.7). Catalysed by diaminopimelate epimerase: J0383_15890.
Step 7: meso-2,6-Diaminoheptanedioate <=> L-Lysine. meso-2,6-Diaminoheptanedioate <=> L-Lysine + CO2 (R00451, EC 4.1.1.20). Catalysed by diaminopimelate decarboxylase: lysA (J0383_04430).

Reaction sequence 9:
Step 1: ADP <=> dADP. dADP + Thioredoxin disulfide + H2O <=> Thioredoxin + ADP (R02017, EC 1.17.4.1). Catalysed by ribonucleoside-diphosphate reductase alpha chain: J0383_13415, J0383_21145; ribonucleoside-diphosphate reductase beta chain: J0383_13410, J0383_21140.
Step 2: dADP <=> dATP. ATP + dADP <=> ADP + dATP (R01137, EC 2.7.4.6). Catalysed by nucleoside-diphosphate kinase: J0383_16365.
Step 3: New starting compound: GDP <=> dGDP. dGDP + Thioredoxin disulfide + H2O <=> GDP + Thioredoxin (R02019, EC 1.17.4.1). Catalysed by ribonucleoside-diphosphate reductase alpha chain: J0383_13415, J0383_21145; ribonucleoside-diphosphate reductase beta chain: J0383_13410, J0383_21140.
Step 4: dGDP <=> dGTP. ATP + dGDP <=> ADP + dGTP (R01857, EC 2.7.4.6). Catalysed by nucleoside-diphosphate kinase: J0383_16365.
Step 5: New starting compound: CDP <=> dCDP. dCDP + Thioredoxin disulfide + H2O <=> Thioredoxin + CDP (R02024, EC 1.17.4.1). Catalysed by ribonucleoside-diphosphate reductase alpha chain: J0383_13415, J0383_21145; ribonucleoside-diphosphate reductase beta chain: J0383_13410, J0383_21140.
Step 6: dCDP <=> dCTP. ATP + dCDP <=> ADP + dCTP (R02326, EC 2.7.4.6). Catalysed by nucleoside-diphosphate kinase: J0383_16365.
Step 7: New starting compound: UDP <=> dUDP. dUDP + Thioredoxin disulfide + H2O <=> Thioredoxin + UDP (R02018, EC 1.17.4.1). Catalysed by ribonucleoside-diphosphate reductase alpha chain: J0383_13415, J0383_21145; ribonucleoside-diphosphate reductase beta chain: J0383_13410, J0383_21140.
Step 8: dUDP <=> dUTP. ATP + dUDP <=> ADP + dUTP (R02331, EC 2.7.4.6). Catalysed by nucleoside-diphosphate kinase: J0383_16365.

Reaction sequence 10:
Step 1: Oxaloacetate <=> Phosphoenolpyruvate. ATP + Oxaloacetate <=> ADP + Phosphoenolpyruvate + CO2 (R00341, EC 4.1.1.49). Catalysed by phosphoenolpyruvate carboxykinase (ATP): pckA (J0383_09120).
Step 2: Phosphoenolpyruvate <=> 2-Phospho-D-glycerate. 2-Phospho-D-glycerate <=> Phosphoenolpyruvate + H2O (R00658, EC 4.2.1.11). Catalysed by enolase 1/2/3: eno (J0383_14150).
Step 3: 2-Phospho-D-glycerate <=> 3-Phospho-D-glycerate (R01518, EC 5.4.2.12). Catalysed by 2,3-bisphosphoglycerate-independent phosphoglycerate mutase: J0383_06775.
Step 4: 3-Phospho-D-glycerate <=> 3-Phospho-D-glyceroyl phosphate. ATP + 3-Phospho-D-glycerate <=> ADP + 3-Phospho-D-glyceroyl phosphate (R01512, EC 2.7.2.3). Catalysed by phosphoglycerate kinase: J0383_11345.
Step 5: 3-Phospho-D-glyceroyl phosphate <=> D-Glyceraldehyde 3-phosphate. D-Glyceraldehyde 3-phosphate + Orthophosphate + NAD+ <=> 3-Phospho-D-glyceroyl phosphate + NADH + H+ (R01061, EC 1.2.1.12). Catalysed by glyceraldehyde 3-phosphate dehydrogenase (phosphorylating): gap (J0383_14890), J0383_15880, gap (J0383_18410).
Step 6: D-Glyceraldehyde 3-phosphate <=> Glycerone phosphate (R01015, EC 5.3.1.1). Catalysed by triosephosphate isomerase (TIM): J0383_01710.
Step 7: Glycerone phosphate + D-Glyceraldehyde 3-phosphate <=> D-Fructose 1,6-bisphosphate. D-Fructose 1,6-bisphosphate <=> Glycerone phosphate + D-Glyceraldehyde 3-phosphate (R01068, EC 4.1.2.13). Catalysed by fructose-bisphosphate aldolase, class I: J0383_11485; fructose-bisphosphate aldolase, class II: fbaA (J0383_08585).
Step 8: D-Fructose 1,6-bisphosphate <=> D-Fructose 6-phosphate. D-Fructose 1,6-bisphosphate + H2O <=> D-Fructose 6-phosphate + Orthophosphate (R00762, EC 3.1.3.11). Catalysed by fructose-1,6-bisphosphatase I: fbp (J0383_13350).

Reaction sequence 11:
Step 1: Chorismate <=> Anthranilate. Chorismate + Ammonia <=> Anthranilate + Pyruvate + H2O (R00985, EC 4.1.3.27). Catalysed by anthranilate synthase component I: J0383_16810; anthranilate synthase component II: J0383_16800. Alternatively: Chorismate + L-Glutamine <=> Anthranilate + Pyruvate + L-Glutamate (R00986, EC 4.1.3.27). Catalysed by anthranilate synthase component I: J0383_16810; anthranilate synthase component II: J0383_16800.
Step 2: Anthranilate <=> N-(5-Phospho-D-ribosyl)anthranilate. N-(5-Phospho-D-ribosyl)anthranilate + Diphosphate <=> Anthranilate + 5-Phospho-alpha-D-ribose 1-diphosphate (R01073, EC 2.4.2.18). Catalysed by anthranilate phosphoribosyltransferase: trpD (J0383_16795).
Step 3: N-(5-Phospho-D-ribosyl)anthranilate <=> 1-(2-Carboxyphenylamino)-1-deoxy-D-ribulose 5-phosphate (R03509, EC 5.3.1.24). Catalysed by phosphoribosylanthranilate isomerase: J0383_16785.
Step 4: 1-(2-Carboxyphenylamino)-1-deoxy-D-ribulose 5-phosphate <=> Indoleglycerol phosphate. 1-(2-Carboxyphenylamino)-1-deoxy-D-ribulose 5-phosphate <=> Indoleglycerol phosphate + CO2 + H2O (R03508, EC 4.1.1.48). Catalysed by indole-3-glycerol phosphate synthase: trpC (J0383_16790).
Step 5: Indoleglycerol phosphate <=> L-Tryptophan. L-Serine + Indoleglycerol phosphate <=> L-Tryptophan + D-Glyceraldehyde 3-phosphate + H2O (R02722, EC 4.2.1.20). Catalysed by tryptophan synthase alpha chain: J0383_16765; tryptophan synthase beta chain: trpB (J0383_16780).

Reaction sequence 12:
Step 1: Acetyl-CoA + Oxaloacetate <=> Citrate. Reaction R00351 (J0383_14155), as in step 1 of reaction sequence 2.
Step 2: Citrate <=> cis-Aconitate. Reaction R01325 (J0383_05780, J0383_05775), as in step 2 of reaction sequence 2.
Step 3: cis-Aconitate <=> Isocitrate. Reaction R01900 (J0383_05780, J0383_05775), as in step 2 of reaction sequence 2.
Step 4: Isocitrate <=> Glyoxylate. Isocitrate <=> Succinate + Glyoxylate (R00479, EC 4.1.3.1). Catalysed by isocitrate/methylisocitrate lyase: aceA (J0383_06895).
Step 5: Acetyl-CoA + Glyoxylate <=> (S)-Malate. (S)-Malate + CoA <=> Acetyl-CoA + H2O + Glyoxylate (R00472, EC 2.3.3.9). Catalysed by malate synthase: aceB (J0383_06900).
Step 6: (S)-Malate <=> Oxaloacetate. Reaction R00342 (mdh), as in step 10 of reaction sequence 2.

Reaction sequence 13:
Step 1: L-Aspartate <=> 4-Phospho-L-aspartate. Reaction R00480 (J0383_13340, thrA, J0383_08445), as in step 1 of reaction sequence 8.
Step 2: 4-Phospho-L-aspartate <=> L-Aspartate 4-semialdehyde. Reaction R02291 (J0383_09425), as in step 2 of reaction sequence 8.
Step 3: L-Aspartate 4-semialdehyde <=> L-Homoserine. L-Homoserine + NAD+ <=> L-Aspartate 4-semialdehyde + NADH + H+ (R01773, EC 1.1.1.3). Catalysed by bifunctional aspartokinase / homoserine dehydrogenase 1: thrA, J0383_08445. Alternatively: L-Homoserine + NADP+ <=> L-Aspartate 4-semialdehyde + NADPH + H+ (R01775, EC 1.1.1.3). Catalysed by bifunctional aspartokinase / homoserine dehydrogenase 1: thrA, J0383_08445.
Step 4: L-Homoserine <=> O-Phospho-L-homoserine. ATP + L-Homoserine <=> ADP + O-Phospho-L-homoserine (R01771, EC 2.7.1.39). Catalysed by homoserine kinase: J0383_02505.
Step 5: O-Phospho-L-homoserine <=> L-Threonine. O-Phospho-L-homoserine + H2O <=> L-Threonine + Orthophosphate (R01466, EC 4.2.3.1). Catalysed by threonine synthase: thrC (J0383_02510).

Reaction sequence 14 (genes listed for only part of it):
Step 1: Geranylgeranyl diphosphate <=> Prephytoene diphosphate. 2 Geranylgeranyl diphosphate <=> Diphosphate + Prephytoene diphosphate (R02065, EC 2.5.1.32). Catalysed by 15-cis-phytoene synthase: J0383_15665.
Step 2: Prephytoene diphosphate <=> 15-cis-Phytoene. Prephytoene diphosphate <=> Diphosphate + 15-cis-Phytoene (R04218, EC 2.5.1.32). Catalysed by 15-cis-phytoene synthase: J0383_15665.
Step 3: 15-cis-Phytoene <=> 15,9'-dicis-Phytofluene. Reaction R09653. No gene is listed for this step.
Step 4: 15,9'-dicis-Phytofluene <=> 9,15,9'-tricis-zeta-Carotene. Reaction R09654. No gene is listed for this step.
Step 5: 9,15,9'-tricis-zeta-Carotene <=> 9,9'-dicis-zeta-Carotene. Reaction R09655. No gene is listed for this step.
Step 6: 9,9'-dicis-zeta-Carotene <=> 7,9,9'-tricis-Neurosporene. Reaction R09656. No gene is listed for this step.
Step 7: 7,9,9'-tricis-Neurosporene <=> 7,9,7',9'-tetracis-Lycopene. Reaction R09658. No gene is listed for this step.
Step 8: 7,9,7',9'-tetracis-Lycopene <=> Lycopene. Reaction R07512. No gene is listed for this step.
Step 9: From the product of step 2: 15-cis-Phytoene <=> all-trans-Phytofluene. 15-cis-Phytoene + Acceptor <=> all-trans-Phytofluene + Reduced acceptor (R09692, EC 1.3.99.28, 1.3.99.29, 1.3.99.31). Catalysed by phytoene desaturase: crtI (J0383_15670).
Step 10: all-trans-Phytofluene <=> all-trans-zeta-Carotene. all-trans-Phytofluene + Acceptor <=> all-trans-zeta-Carotene + Reduced acceptor (R04787, EC 1.3.99.28, 1.3.99.29, 1.3.99.31). Catalysed by phytoene desaturase: crtI.
Step 11: all-trans-zeta-Carotene <=> all-trans-Neurosporene. all-trans-zeta-Carotene + Reduced acceptor + Oxygen <=> all-trans-Neurosporene + 2 H2O + Acceptor (R04798, EC 1.3.99.26, 1.3.99.28, 1.3.99.31). Catalysed by phytoene desaturase: crtI.
Step 12: all-trans-Neurosporene <=> Lycopene. all-trans-Neurosporene + Reduced acceptor + Oxygen <=> Lycopene + Acceptor + 2 H2O (R04800, EC 1.3.99.26, 1.3.99.31). Catalysed by phytoene desaturase: crtI.

Reaction sequence 15:
Step 1: IMP <=> Xanthosine 5'-phosphate. IMP + NAD+ + H2O <=> Xanthosine 5'-phosphate + NADH + H+ (R01130, EC 1.1.1.205). Catalysed by IMP dehydrogenase: guaB (J0383_04160).
Step 2: Xanthosine 5'-phosphate <=> GMP. ATP + Xanthosine 5'-phosphate + Ammonia <=> AMP + Diphosphate + GMP (R01230, EC 6.3.5.2). Catalysed by GMP synthase (glutamine-hydrolysing): guaA (J0383_03460), J0383_15230. Alternatively: ATP + Xanthosine 5'-phosphate + L-Glutamine + H2O <=> AMP + Diphosphate + GMP + L-Glutamate (R01231, EC 6.3.5.2). Catalysed by GMP synthase (glutamine-hydrolysing): guaA, J0383_15230.
Step 3: GMP <=> GDP. ATP + GMP <=> ADP + GDP (R00332, EC 2.7.4.8). Catalysed by guanylate kinase: gmk (J0383_12425).
Step 4: GDP <=> GTP. ATP + GDP <=> ADP + GTP (R00330, EC 2.7.4.6). Catalysed by nucleoside-diphosphate kinase: J0383_16365.

Reaction sequence 16:
Step 1: UMP <=> UDP. ATP + UMP <=> ADP + UDP (R00158, EC 2.7.4.22). Catalysed by uridylate kinase: J0383_13165.
Step 2: UDP <=> UTP. ATP + UDP <=> ADP + UTP (R00156, EC 2.7.4.6). Catalysed by nucleoside-diphosphate kinase: J0383_16365.
Step 3: UTP <=> CTP. ATP + UTP + Ammonia <=> ADP + Orthophosphate + CTP (R00571, EC 6.3.4.2). Catalysed by CTP synthase: J0383_03430. Alternatively: ATP + UTP + L-Glutamine + H2O <=> ADP + Orthophosphate + CTP + L-Glutamate (R00573, EC 6.3.4.2). Catalysed by CTP synthase: J0383_03430.
Step 4: CTP <=> CDP. ATP + CDP <=> ADP + CTP (R00570, EC 2.7.4.6). Catalysed by nucleoside-diphosphate kinase: J0383_16365.

Reaction sequence 17:
Step 1: L-Aspartate <=> Iminoaspartate. L-Aspartate + Oxygen <=> Iminoaspartate + Hydrogen peroxide (R00481, EC 1.4.3.16). Catalysed by L-aspartate oxidase: nadB (J0383_21495).
Step 2: Iminoaspartate <=> Quinolinate. Quinolinate + 2 H2O + Orthophosphate <=> Iminoaspartate + Glycerone phosphate (R04292, EC 2.5.1.72). Catalysed by quinolinate synthase: nadA (J0383_21500).
Step 3: Quinolinate <=> Nicotinate D-ribonucleotide. Nicotinate D-ribonucleotide + Diphosphate + CO2 <=> Quinolinate + 5-Phospho-alpha-D-ribose 1-diphosphate (R03348, EC 2.4.2.19). Catalysed by nicotinate-nucleotide pyrophosphorylase (carboxylating): nadC (J0383_01640).
Step 4: Nicotinate D-ribonucleotide <=> Deamino-NAD+. ATP + Nicotinate D-ribonucleotide <=> Diphosphate + Deamino-NAD+ (R03005, EC 2.7.7.18). Catalysed by nicotinate-nucleotide adenylyltransferase: J0383_12420.
Step 5: Deamino-NAD+ <=> NAD+. ATP + Deamino-NAD+ + Ammonia <=> AMP + Diphosphate + NAD+ (R00189, EC 6.3.1.5). Catalysed by NAD+ synthase: nadE (J0383_06625).

Reaction sequence 18:
Step 1: Pantothenate <=> D-4'-Phosphopantothenate. ATP + Pantothenate <=> ADP + D-4'-Phosphopantothenate (R03018, EC 2.7.1.33). Catalysed by type III pantothenate kinase: J0383_08855.
Step 2: D-4'-Phosphopantothenate <=> (R)-4'-Phosphopantothenoyl-L-cysteine. CTP + D-4'-Phosphopantothenate + L-Cysteine <=> CMP + Diphosphate + (R)-4'-Phosphopantothenoyl-L-cysteine (R04231, EC 6.3.2.5). Catalysed by phosphopantothenoylcysteine decarboxylase / phosphopantothenate---cysteine ligase: coaBC (J0383_01535).
Step 3: (R)-4'-Phosphopantothenoyl-L-cysteine <=> Pantetheine 4'-phosphate. (R)-4'-Phosphopantothenoyl-L-cysteine <=> Pantetheine 4'-phosphate + CO2 (R03269, EC 4.1.1.36). Catalysed by phosphopantothenoylcysteine decarboxylase / phosphopantothenate---cysteine ligase: coaBC.
Step 4: Pantetheine 4'-phosphate <=> Dephospho-CoA. ATP + Pantetheine 4'-phosphate <=> Diphosphate + Dephospho-CoA (R03035, EC 2.7.7.3). Catalysed by pantetheine-phosphate adenylyltransferase: coaD (J0383_02325).
Step 5: Dephospho-CoA <=> CoA. ATP + Dephospho-CoA <=> ADP + CoA (R00130, EC 2.7.1.24). Catalysed by dephospho-CoA kinase: J0383_01505.

Reaction sequence 19:
Step 1: Sulfate <=> Adenylyl sulfate. ATP + Sulfate <=> Diphosphate + Adenylyl sulfate (R00529, EC 2.7.7.4). Catalysed by sulfate adenylyltransferase subunit 1: J0383_08385; sulfate adenylyltransferase subunit 2: J0383_08390.
Step 2: Adenylyl sulfate <=> 3'-Phosphoadenylyl sulfate. ATP + Adenylyl sulfate <=> ADP + 3'-Phosphoadenylyl sulfate (R00509, EC 2.7.1.25). Catalysed by adenylylsulfate kinase: cysC (J0383_16170).
Step 3: 3'-Phosphoadenylyl sulfate <=> Sulfite. Thioredoxin + 3'-Phosphoadenylyl sulfate <=> Thioredoxin disulfide + Sulfite + Adenosine 3',5'-bisphosphate (R02021, EC 1.8.4.8). Catalysed by phosphoadenosine phosphosulfate reductase: J0383_08395.
Step 4: Sulfite <=> Hydrogen sulfide. Hydrogen sulfide + 3 NADP+ + 3 H2O <=> Sulfite + 3 NADPH + 3 H+ (R00858, EC 1.8.1.2). Catalysed by sulfite reductase (NADPH) flavoprotein alpha-component: J0383_21125. Alternatively: Hydrogen sulfide + 6 Oxidized ferredoxin + 3 H2O <=> Sulfite + 6 Reduced ferredoxin + 6 H+ (R00859, EC 1.8.7.1). Catalysed by sulfite reductase (ferredoxin): J0383_08380.

Reaction sequence 20:
Step 1: D-Galacturonate <=> D-Tagaturonate (R01983, EC 5.3.1.12). Catalysed by glucuronate isomerase: uxaC (J0383_20335).
Step 2: D-Tagaturonate <=> D-Altronate. D-Altronate + NAD+ <=> D-Tagaturonate + NADH + H+ (R02555, EC 1.1.1.58). Catalysed by tagaturonate reductase: J0383_20350.
Step 3: D-Altronate <=> 2-Dehydro-3-deoxy-D-gluconate. D-Altronate <=> 2-Dehydro-3-deoxy-D-gluconate + H2O (R01540, EC 4.2.1.7). Catalysed by altronate hydrolase: J0383_20355.
Step 4: 2-Dehydro-3-deoxy-D-gluconate <=> 2-Dehydro-3-deoxy-6-phospho-D-gluconate. ATP + 2-Dehydro-3-deoxy-D-gluconate <=> ADP + 2-Dehydro-3-deoxy-6-phospho-D-gluconate (R01541, EC 2.7.1.45). Catalysed by 2-dehydro-3-deoxygluconokinase: J0383_12805, J0383_20340.
Step 5: 2-Dehydro-3-deoxy-6-phospho-D-gluconate <=> Pyruvate + D-Glyceraldehyde 3-phosphate. 2-Dehydro-3-deoxy-6-phospho-D-gluconate <=> D-Glyceraldehyde 3-phosphate + Pyruvate (R05605, EC 4.1.2.14). Catalysed by 2-dehydro-3-deoxyphosphogluconate aldolase / (4S)-4-hydroxy-2-oxoglutarate aldolase: J0383_12800, J0383_20345.

Reaction sequence 21:
Step 1: L-Methionine <=> S-Adenosyl-L-methionine. Orthophosphate + Diphosphate + S-Adenosyl-L-methionine <=> ATP + L-Methionine + H2O (R00177, EC 2.5.1.6). Catalysed by S-adenosylmethionine synthetase: J0383_08465.
Step 2: S-Adenosyl-L-methionine <=> S-Adenosyl-L-homocysteine. S-Adenosyl-L-methionine + DNA cytosine <=> S-Adenosyl-L-homocysteine + 5-Methylcytosine in DNA (R04858, EC 2.1.1.37). Catalysed by DNA (cytosine-5)-methyltransferase 1: dcm (J0383_12865), J0383_19725, J0383_19835.
Step 3: S-Adenosyl-L-homocysteine <=> L-Homocysteine. S-Adenosyl-L-homocysteine + H2O <=> Adenosine + L-Homocysteine (R00192, EC 3.13.2.1). Catalysed by adenosylhomocysteinase: J0383_07720.
Step 4: L-Serine + L-Homocysteine <=> L-Cystathionine. L-Serine + L-Homocysteine <=> L-Cystathionine + H2O (R01290, EC 4.2.1.22). Catalysed by cystathionine beta-synthase: J0383_02605, J0383_05920.

Reaction sequence 22:
Step 1: IMP <=> N6-(1,2-Dicarboxyethyl)-AMP. GTP + IMP + L-Aspartate <=> GDP + Orthophosphate + N6-(1,2-Dicarboxyethyl)-AMP (R01135, EC 6.3.4.4). Catalysed by adenylosuccinate synthase: J0383_04130, J0383_12380.
Step 2: N6-(1,2-Dicarboxyethyl)-AMP <=> AMP. N6-(1,2-Dicarboxyethyl)-AMP <=> Fumarate + AMP (R01083, EC 4.3.2.2). Catalysed by adenylosuccinate lyase: purB.
Step 3: AMP <=> ADP. ATP + AMP <=> 2 ADP (R00127, EC 2.7.4.3). Catalysed by adenylate kinase: J0383_13895.
Step 4: ADP <=> ATP. ATP + NDP <=> ADP + Nucleoside triphosphate (R00331, EC 2.7.4.6). Catalysed by nucleoside-diphosphate kinase: J0383_16365.

Reaction sequence 23:
Step 1: D-Ribulose 5-phosphate <=> D-Arabinose 5-phosphate. D-Arabinose 5-phosphate <=> D-Ribulose 5-phosphate (R01530, EC 5.3.1.13). Catalysed by arabinose-5-phosphate isomerase: J0383_14595.
Step 2: D-Arabinose 5-phosphate <=> 3-Deoxy-D-manno-octulosonate 8-phosphate. 3-Deoxy-D-manno-octulosonate 8-phosphate + Orthophosphate <=> Phosphoenolpyruvate + D-Arabinose 5-phosphate + H2O (R03254, EC 2.5.1.55). Catalysed by 2-dehydro-3-deoxyphosphooctonate aldolase (KDO 8-P synthase): kdsA (J0383_01750).
Step 3: 3-Deoxy-D-manno-octulosonate 8-phosphate <=> 3-Deoxy-D-manno-octulosonate. 3-Deoxy-D-manno-octulosonate 8-phosphate + H2O <=> 3-Deoxy-D-manno-octulosonate + Orthophosphate (R03350, EC 3.1.3.45). Catalysed by 3-deoxy-D-manno-octulosonate 8-phosphate phosphatase (KDO 8-P phosphatase): J0383_22545.
Step 4: 3-Deoxy-D-manno-octulosonate <=> CMP-3-deoxy-D-manno-octulosonate. CTP + 3-Deoxy-D-manno-octulosonate <=> Diphosphate + CMP-3-deoxy-D-manno-octulosonate (R03351, EC 2.7.7.38). Catalysed by 3-deoxy-manno-octulosonate cytidylyltransferase (CMP-KDO synthetase): kdsB (J0383_18880).

Reaction sequence 24 (genes listed for only part of it):
Step 1: L-Histidine <=> Urocanate. L-Histidine <=> Urocanate + Ammonia (R01168, EC 4.3.1.3). Catalysed by histidine ammonia-lyase: hutH (J0383_02495), J0383_10665.
Step 2: Urocanate <=> 4-Imidazolone-5-propanoate. 4-Imidazolone-5-propanoate <=> Urocanate + H2O (R02914, EC 4.2.1.49). Catalysed by urocanate hydratase: J0383_06010.
Step 3: 4-Imidazolone-5-propanoate <=> N-Formimino-L-glutamate. 4-Imidazolone-5-propanoate + H2O <=> N-Formimino-L-glutamate (R02288, EC 3.5.2.7). Catalysed by imidazolonepropionase: J0383_18510.
Step 4: N-Formimino-L-glutamate <=> N-Formyl-L-glutamate. Reaction R02286. No gene is listed for this step.
Step 5: N-Formyl-L-glutamate <=> L-Glutamate. Reaction R00525. No gene is listed for this step.
Alternative to steps 4-5: N-Formimino-L-glutamate <=> L-Glutamate. N-Formimino-L-glutamate + H2O <=> L-Glutamate + Formamide (R02285, EC 3.5.3.8). Catalysed by formiminoglutamase: J0383_18500.

Reaction sequence 25:
Step 1: Pyruvate <=> (R)-2-Methylmalate. Acetyl-CoA + Pyruvate + H2O <=> (R)-2-Methylmalate + CoA (R07399, EC 2.3.3.21). Catalysed by (R)-citramalate synthase: J0383_09505.
Step 2: (R)-2-Methylmalate <=> 2-Methylmaleate. (R)-2-Methylmalate <=> 2-Methylmaleate + H2O (R03896, EC 4.2.1.35). Catalysed by 3-isopropylmalate/(R)-2-methylmalate dehydratase large subunit: leuC (J0383_09495); 3-isopropylmalate/(R)-2-methylmalate dehydratase small subunit: leuD (J0383_09500).
Step 3: 2-Methylmaleate <=> D-erythro-3-Methylmalate. 2-Methylmaleate + H2O <=> D-erythro-3-Methylmalate (R03898, EC 4.2.1.35). Catalysed by 3-isopropylmalate/(R)-2-methylmalate dehydratase large subunit: leuC; 3-isopropylmalate/(R)-2-methylmalate dehydratase small subunit: leuD.
Step 4: D-erythro-3-Methylmalate <=> 2-Oxobutanoate. 2-Oxobutanoate + CO2 + NADH + H+ <=> D-erythro-3-Methylmalate + NAD+ (R00994, EC 1.1.1.85). Catalysed by 3-isopropylmalate dehydrogenase: leuB (J0383_09510), leuB (J0383_23060).

Reaction sequence 26:
Step 1: Glycine + Lipoylprotein <=> [Protein]-S8-aminomethyldihydrolipoyllysine + CO2 (R03425, EC 1.4.4.2). Catalysed by glycine cleavage system P protein (glycine dehydrogenase): gcvP (J0383_13780).
Step 2: [Protein]-S8-aminomethyldihydrolipoyllysine + Tetrahydrofolate <=> Dihydrolipoylprotein + 5,10-Methylenetetrahydrofolate + Ammonia (R04125, EC 2.1.2.10). Catalysed by glycine cleavage system T protein (aminomethyltransferase): gcvT (J0383_02580).
Step 3: Dihydrolipoylprotein <=> Lipoylprotein. Dihydrolipoylprotein + NAD+ <=> Lipoylprotein + NADH + H+ (R03815, EC 1.8.1.4). Catalysed by dihydrolipoyl dehydrogenase: lpdA.
Step 4: From the substrate of step 2: Glycine + Tetrahydrofolate <=> Ammonia + 5,10-Methylenetetrahydrofolate. Glycine + Tetrahydrofolate + NAD+ <=> 5,10-Methylenetetrahydrofolate + Ammonia + CO2 + NADH + H+ (R01221, EC 1.4.1.27). Catalysed by glycine cleavage system P protein (glycine dehydrogenase): gcvP; dihydrolipoyl dehydrogenase: lpdA; glycine cleavage system T protein (aminomethyltransferase): gcvT; glycine cleavage system H protein: gcvH (J0383_07320).

Reaction sequence 27:
Step 1: D-Galactose <=> alpha-D-Galactose (R10619, EC 5.1.3.3). Catalysed by aldose 1-epimerase: J0383_05450, J0383_10550, J0383_10615.
Step 2: alpha-D-Galactose <=> alpha-D-Galactose 1-phosphate. ATP + alpha-D-Galactose <=> ADP + alpha-D-Galactose 1-phosphate (R01092, EC 2.7.1.6). Catalysed by galactokinase: galK (J0383_10620).
Step 3: alpha-D-Galactose 1-phosphate + UDP-glucose <=> UDP-alpha-D-galactose + D-Glucose 1-phosphate. UDP-glucose + alpha-D-Galactose 1-phosphate <=> D-Glucose 1-phosphate + UDP-alpha-D-galactose (R00955, EC 2.7.7.12). Catalysed by UDPglucose--hexose-1-phosphate uridylyltransferase: J0383_10625.
Step 4: UDP-alpha-D-galactose <=> UDP-glucose. UDP-glucose <=> UDP-alpha-D-galactose (R00291, EC 5.1.3.2). Catalysed by UDP-glucose 4-epimerase: galE (J0383_06945), J0383_19090.

Reaction sequence 28:
Step 1: 3-Methyl-2-oxobutanoic acid + Acetyl-CoA <=> alpha-Isopropylmalate. alpha-Isopropylmalate + CoA <=> Acetyl-CoA + 3-Methyl-2-oxobutanoic acid + H2O (R01213, EC 2.3.3.13). Catalysed by 2-isopropylmalate synthase: J0383_23065.
Step 2: alpha-Isopropylmalate => (2R,3S)-3-Isopropylmalate. alpha-Isopropylmalate <=> 2-Isopropylmaleate + H2O (R03968, EC 4.2.1.33). Catalysed by 3-isopropylmalate/(R)-2-methylmalate dehydratase large subunit: leuC; 3-isopropylmalate/(R)-2-methylmalate dehydratase small subunit: leuD. Then: (2R,3S)-3-Isopropylmalate <=> 2-Isopropylmaleate + H2O (R04001, EC 4.2.1.33). Catalysed by 3-isopropylmalate/(R)-2-methylmalate dehydratase large subunit: leuC; 3-isopropylmalate/(R)-2-methylmalate dehydratase small subunit: leuD.
Step 3: (2R,3S)-3-Isopropylmalate <=> 4-Methyl-2-oxopentanoate. (2R,3S)-3-Isopropylmalate + NAD+ <=> (2S)-2-Isopropyl-3-oxosuccinate + NADH + H+ (R04426, EC 1.1.1.85). Catalysed by 3-isopropylmalate dehydrogenase: leuB. Then: 4-Methyl-2-oxopentanoate + CO2 <=> (2S)-2-Isopropyl-3-oxosuccinate (R01652). Non-enzymatic.

Reaction sequence 29 (genes listed for only part of it):
Step 1: Acetyl-CoA <=> Malonyl-CoA. ATP + Acetyl-CoA + HCO3- <=> ADP + Orthophosphate + Malonyl-CoA (R00742, EC 6.4.1.2). Catalysed by acetyl-CoA carboxylase, biotin carboxylase subunit: accC (J0383_12905); acetyl-CoA carboxylase carboxyl transferase subunit alpha: J0383_15760; acetyl-CoA carboxylase carboxyl transferase subunit beta: accD (J0383_08590); acetyl-CoA carboxylase biotin carboxyl carrier protein: accB (J0383_12900).
Step 2: Malonyl-CoA <=> Malonyl-[acyl-carrier protein]. Malonyl-CoA + Acyl-carrier protein <=> CoA + Malonyl-[acyl-carrier protein] (R01626, EC 2.3.1.39). Catalysed by [acyl-carrier-protein] S-malonyltransferase: fabD (J0383_06935).
Step 3: From the substrate of step 1: Acetyl-CoA <=> Acetyl-[acyl-carrier protein]. Reaction R01624. No gene is listed for this step.
Step 4: Acetyl-[acyl-carrier protein] + Malonyl-[acyl-carrier protein] <=> Acetoacetyl-[acp]. Reaction R04355 (J0383_10680, J0383_10740, J0383_10760, J0383_21810, fabF), as in step 1 of reaction sequence 1.
Alternative to steps 3-4: Acetyl-CoA + Malonyl-[acyl-carrier protein] <=> Acetoacetyl-[acp]. Acetyl-CoA + Malonyl-[acyl-carrier protein] <=> Acetoacetyl-[acp] + CoA + CO2 (R10707, EC 2.3.1.180). Catalysed by 3-oxoacyl-[acyl-carrier-protein] synthase III: J0383_02820, J0383_02835, J0383_10700, J0383_12895, J0383_13770, J0383_14725, J0383_21610.

Reaction sequence 30:
Step 1: D-Glucose 1-phosphate <=> dTDP-glucose. dTTP + D-Glucose 1-phosphate <=> Diphosphate + dTDP-glucose (R02328, EC 2.7.7.24). Catalysed by glucose-1-phosphate thymidylyltransferase: J0383_10870, rfbA (J0383_14395).
Step 2: dTDP-glucose <=> dTDP-4-oxo-6-deoxy-D-glucose. dTDP-glucose <=> dTDP-4-oxo-6-deoxy-D-glucose + H2O (R06513, EC 4.2.1.46). Catalysed by dTDP-glucose 4,6-dehydratase: J0383_11010, rfbB (J0383_14220).
Step 3: dTDP-4-oxo-6-deoxy-D-glucose <=> dTDP-4-dehydro-beta-L-rhamnose (R06514, EC 5.1.3.13). Catalysed by dTDP-4-dehydrorhamnose 3,5-epimerase: rfbC (J0383_14385).
Step 4: dTDP-4-dehydro-beta-L-rhamnose <=> dTDP-L-rhamnose. dTDP-L-rhamnose + NADP+ <=> dTDP-4-dehydro-beta-L-rhamnose + NADPH + H+ (R02777, EC 1.1.1.133). Catalysed by dTDP-4-dehydrorhamnose reductase: rfbD (J0383_14390).

Reaction sequence 31:
Step 1: Octanoyl-[acp] <=> [Lipoyl-carrier protein E2]-N6-octanoyl-L-lysine. Octanoyl-[acp] + Lipoyl-carrier protein E2 <=> [Lipoyl-carrier protein E2]-N6-octanoyl-L-lysine + Acyl-carrier protein (R12427, EC 2.3.1.181). Catalysed by lipoyl(octanoyl) transferase: lipB (J0383_05940).
Step 2: [Lipoyl-carrier protein E2]-N6-octanoyl-L-lysine <=> Enzyme N6-(dihydrolipoyl)lysine. [Lipoyl-carrier protein E2]-N6-octanoyl-L-lysine + [Fe-S] cluster scaffold protein carrying a [4Fe-4S]2+ cluster + 2 S-Adenosyl-L-methionine + 2 Reduced [2Fe-2S] ferredoxin + 8 H+ <=> Enzyme N6-(dihydrolipoyl)lysine + [Fe-S] cluster scaffold protein + 2 Hydrogen sulfide + 4 Fe2+ + 2 L-Methionine + 2 5'-Deoxyadenosine + 2 Oxidized [2Fe-2S] ferredoxin (R12423, EC 2.8.1.8). Catalysed by lipoyl synthase: lipA (J0383_14895).
Step 3: From the substrate of step 1: Octanoyl-[acp] <=> [Glycine cleavage system H]-N6-octanoyl-L-lysine. Octanoyl-[acp] + Glycine cleavage system H <=> [Glycine cleavage system H]-N6-octanoyl-L-lysine + Acyl-carrier protein (R12428, EC 2.3.1.181). Catalysed by lipoyl(octanoyl) transferase: lipB.
Step 4: [Glycine cleavage system H]-N6-octanoyl-L-lysine <=> Dihydrolipoylprotein. [Glycine cleavage system H]-N6-octanoyl-L-lysine + [Fe-S] cluster scaffold protein carrying a [4Fe-4S]2+ cluster + 2 S-Adenosyl-L-methionine + 2 Reduced [2Fe-2S] ferredoxin + 8 H+ <=> Dihydrolipoylprotein + [Fe-S] cluster scaffold protein + 2 Hydrogen sulfide + 4 Fe2+ + 2 L-Methionine + 2 5'-Deoxyadenosine + 2 Oxidized [2Fe-2S] ferredoxin (R12424, EC 2.8.1.8). Catalysed by lipoyl synthase: lipA.

Reaction sequence 32:
Step 1: UDP-N-acetyl-alpha-D-glucosamine <=> UDP-2-acetamido-2,6-dideoxy-beta-L-arabino-hexos-4-ulose. UDP-N-acetyl-alpha-D-glucosamine <=> UDP-2-acetamido-2,6-dideoxy-beta-L-arabino-hexos-4-ulose + H2O (R09697, EC 4.2.1.115). Catalysed by UDP-N-acetylglucosamine 4,6-dehydratase: J0383_14320.
Step 2: UDP-2-acetamido-2,6-dideoxy-beta-L-arabino-hexos-4-ulose <=> UDP-2-acetamido-2,6-dideoxy-beta-L-lyxo-4-hexulose (R12553, EC 1.1.1.367). Catalysed by UDP-2-acetamido-2,6-beta-L-arabino-hexul-4-ose reductase: J0383_14325.
Step 3: UDP-2-acetamido-2,6-dideoxy-beta-L-lyxo-4-hexulose <=> UDP-2-acetamido-2,6-dideoxy-beta-L-talose. UDP-2-acetamido-2,6-dideoxy-beta-L-lyxo-4-hexulose + NADPH + H+ <=> UDP-2-acetamido-2,6-dideoxy-beta-L-talose + NADP+ (R12552, EC 1.1.1.367). Catalysed by UDP-2-acetamido-2,6-beta-L-arabino-hexul-4-ose reductase: J0383_14325.
Step 4: UDP-2-acetamido-2,6-dideoxy-beta-L-talose <=> UDP-N-acetyl-beta-L-fucosamine (R10676, EC 5.1.3.28). Catalysed by UDP-N-acetyl-L-fucosamine synthase: wecB (J0383_14330).

Reaction sequence 33:
Step 1: L-Ornithine <=> L-Glutamate 5-semialdehyde. L-Ornithine + 2-Oxoglutarate <=> L-Glutamate 5-semialdehyde + L-Glutamate (R00667, EC 2.6.1.13). Catalysed by ornithine--oxo-acid transaminase: rocD (J0383_18050).
Step 2: L-Glutamate 5-semialdehyde <=> (S)-1-Pyrroline-5-carboxylate. L-Glutamate 5-semialdehyde <=> (S)-1-Pyrroline-5-carboxylate + H2O (R03314). Non-enzymatic.
Step 3: (S)-1-Pyrroline-5-carboxylate <=> L-Proline. L-Proline + NAD+ <=> (S)-1-Pyrroline-5-carboxylate + NADH + H+ (R01248, EC 1.5.1.2). Catalysed by pyrroline-5-carboxylate reductase: proC (J0383_11935). Alternatively: L-Proline + NADP+ <=> (S)-1-Pyrroline-5-carboxylate + NADPH + H+ (R01251, EC 1.5.1.2). Catalysed by pyrroline-5-carboxylate reductase: proC.
Step 4: L-Proline <=> (S)-1-Pyrroline-5-carboxylate. L-Proline + Quinone <=> (S)-1-Pyrroline-5-carboxylate + Hydroquinone (R01253, EC 1.5.5.2). Catalysed by proline dehydrogenase: J0383_22790.

Reaction sequence 34:
Step 1: UDP-N-acetyl-alpha-D-glucosamine <=> UDP-N-acetyl-2-amino-2-deoxy-D-glucuronate. UDP-N-acetyl-alpha-D-glucosamine + 2 NAD+ + H2O <=> UDP-N-acetyl-2-amino-2-deoxy-D-glucuronate + 2 NADH + 2 H+ (R00421, EC 1.1.1.136). Catalysed by UDP-N-acetyl-D-glucosamine/UDP-N-acetyl-D-galactosamine dehydrogenase: J0383_14210.
Step 2: UDP-N-acetyl-2-amino-2-deoxy-D-glucuronate <=> UDP-N-acetyl-D-galactosaminuronic acid (R08706, EC 5.1.3.45). Catalysed by UDP-N-acetylglucosamine/UDP-N-acetyl-alpha-D-glucosaminouronate 4-epimerase: J0383_14195.
Step 3: From the substrate of step 1: UDP-N-acetyl-alpha-D-glucosamine <=> UDP-N-acetyl-D-galactosamine (R00418, EC 5.1.3.7). Catalysed by UDP-N-acetylglucosamine/UDP-N-acetyl-alpha-D-glucosaminouronate 4-epimerase: J0383_14195.

The pathway described above: Metabolic pathways - Flavobacterium endoglycinae
KEGG pathway fen01100
